Lightreactions in an organism or community that the file does not name (part 15 of 21)
Subsystem of Model Exported from COBRA Toolbox (emilpaulitz/PCM), a genome-scale metabolic model of an organism or community that the file does not name. It holds 796 reactions and 101 genes.

627. photosystem II, EC 1.10.3.9
   2 H2O, water [chloroplast] + 4 H+, proton [chloroplast] + 4 Photon [chloroplast] + 2 Plastoquinone-9 [chloroplast] + 0.00851752 prot_G00051 [chloroplast] + 0.00847227 prot_G00218 [chloroplast] + 0.0043989 prot_G00343 [chloroplast] + 0.00585607 prot_G00358 [chloroplast] + 0.00354605 prot_G00440 [chloroplast] + 0.00411388 prot_G00501 [chloroplast] + 0.00334461 prot_G00683 [chloroplast] + 0.0105954 prot_G00802 [chloroplast] + 0.00747528 prot_G01167 [chloroplast] + 0.0254748 prot_G01565 [chloroplast] + 0.0033811 prot_G01577 [chloroplast] + 0.0118793 prot_G01581 [chloroplast] + 0.0170967 prot_G01602 [chloroplast] + 0.0144323 prot_P56761 [chloroplast] + 0.00342562 prot_P56779 [chloroplast] + 0.00150243 prot_P56781 [chloroplast] + 0.0025454 prot_P56782 [chloroplast] + 0.00239724 prot_P56790 [chloroplast] + 0.00163125 prot_P60129 [chloroplast] + 0.00139477 prot_P61839 [chloroplast] + 0.00161446 prot_P62095 [chloroplast] + 0.00152104 prot_P62100 [chloroplast] + 0.00138054 prot_P62109 [chloroplast] + 0.00172321 prot_P62113 [chloroplast] -> O2, oxygen [chloroplast] + 4 H+, proton [thylakoidLumen] + 2 Plastoquinol-9 [chloroplast]
   Genes: ATws_4_CG10240 and ATws_4_CG10720 and ATws_4_CG10820 and ATws_4_CG11260 and AtCg00070 and AtCg00080 and AtCg00220 and AtCg00270 and AtCg00300 and AtCg00550 and AtCg00560 and AtCg00570 and AtCg00580 and AtCg00690 and AtCg00700 and ATws_4_1G15590 and ATws_4_1G43070 and ATws_4_1G60760 and ATws_4_1G71530 and ATws_4_2G14110 and ATws_4_2G29430 and ATws_4_3G30190 and ATws_4_3G46140 and ATws_4_4G15270

628. photosystem II, EC 1.10.3.9
   2 H2O, water [chloroplast] + 4 H+, proton [chloroplast] + 4 Photon [chloroplast] + 2 Plastoquinone-9 [chloroplast] + 0.00851752 prot_G00051 [chloroplast] + 0.00847227 prot_G00218 [chloroplast] + 0.0043989 prot_G00343 [chloroplast] + 0.00585607 prot_G00358 [chloroplast] + 0.00354605 prot_G00440 [chloroplast] + 0.00411388 prot_G00501 [chloroplast] + 0.00334461 prot_G00683 [chloroplast] + 0.0105954 prot_G00802 [chloroplast] + 0.00747528 prot_G01167 [chloroplast] + 0.0254748 prot_G01565 [chloroplast] + 0.0170967 prot_G01574 [chloroplast] + 0.0118793 prot_G01581 [chloroplast] + 0.0033811 prot_G01625 [chloroplast] + 0.0144323 prot_P56761 [chloroplast] + 0.00342562 prot_P56779 [chloroplast] + 0.00150243 prot_P56781 [chloroplast] + 0.0025454 prot_P56782 [chloroplast] + 0.00239724 prot_P56790 [chloroplast] + 0.00163125 prot_P60129 [chloroplast] + 0.00139477 prot_P61839 [chloroplast] + 0.00161446 prot_P62095 [chloroplast] + 0.00152104 prot_P62100 [chloroplast] + 0.00138054 prot_P62109 [chloroplast] + 0.00172321 prot_P62113 [chloroplast] -> O2, oxygen [chloroplast] + 4 H+, proton [thylakoidLumen] + 2 Plastoquinol-9 [chloroplast]
   Genes: ATws_4_CG10240 and ATws_4_CG10710 and ATws_4_CG10830 and ATws_4_CG11260 and AtCg00070 and AtCg00080 and AtCg00220 and AtCg00270 and AtCg00300 and AtCg00550 and AtCg00560 and AtCg00570 and AtCg00580 and AtCg00690 and AtCg00700 and ATws_4_1G15590 and ATws_4_1G43070 and ATws_4_1G60760 and ATws_4_1G71530 and ATws_4_2G14110 and ATws_4_2G29430 and ATws_4_3G30190 and ATws_4_3G46140 and ATws_4_4G15270

629. photosystem II, EC 1.10.3.9
   2 H2O, water [chloroplast] + 4 H+, proton [chloroplast] + 4 Photon [chloroplast] + 2 Plastoquinone-9 [chloroplast] + 0.00851752 prot_G00051 [chloroplast] + 0.00847227 prot_G00218 [chloroplast] + 0.0043989 prot_G00343 [chloroplast] + 0.00585607 prot_G00358 [chloroplast] + 0.00354605 prot_G00440 [chloroplast] + 0.00411388 prot_G00501 [chloroplast] + 0.00334461 prot_G00683 [chloroplast] + 0.0105954 prot_G00802 [chloroplast] + 0.00747528 prot_G01167 [chloroplast] + 0.0170967 prot_G01574 [chloroplast] + 0.0033811 prot_G01577 [chloroplast] + 0.0118793 prot_G01581 [chloroplast] + 0.0254748 prot_G01667 [chloroplast] + 0.0144323 prot_P56761 [chloroplast] + 0.00342562 prot_P56779 [chloroplast] + 0.00150243 prot_P56781 [chloroplast] + 0.0025454 prot_P56782 [chloroplast] + 0.00239724 prot_P56790 [chloroplast] + 0.00163125 prot_P60129 [chloroplast] + 0.00139477 prot_P61839 [chloroplast] + 0.00161446 prot_P62095 [chloroplast] + 0.00152104 prot_P62100 [chloroplast] + 0.00138054 prot_P62109 [chloroplast] + 0.00172321 prot_P62113 [chloroplast] -> O2, oxygen [chloroplast] + 4 H+, proton [thylakoidLumen] + 2 Plastoquinol-9 [chloroplast]
   Genes: ATws_4_CG10290 and ATws_4_CG10710 and ATws_4_CG10720 and ATws_4_CG11260 and AtCg00070 and AtCg00080 and AtCg00220 and AtCg00270 and AtCg00300 and AtCg00550 and AtCg00560 and AtCg00570 and AtCg00580 and AtCg00690 and AtCg00700 and ATws_4_1G15590 and ATws_4_1G43070 and ATws_4_1G60760 and ATws_4_1G71530 and ATws_4_2G14110 and ATws_4_2G29430 and ATws_4_3G30190 and ATws_4_3G46140 and ATws_4_4G15270

630. photosystem II, EC 1.10.3.9
   2 H2O, water [chloroplast] + 4 H+, proton [chloroplast] + 4 Photon [chloroplast] + 2 Plastoquinone-9 [chloroplast] + 0.00851752 prot_G00051 [chloroplast] + 0.00847227 prot_G00218 [chloroplast] + 0.0043989 prot_G00343 [chloroplast] + 0.00585607 prot_G00358 [chloroplast] + 0.00354605 prot_G00440 [chloroplast] + 0.00411388 prot_G00501 [chloroplast] + 0.00334461 prot_G00683 [chloroplast] + 0.0105954 prot_G00802 [chloroplast] + 0.00747528 prot_G01167 [chloroplast] + 0.0033811 prot_G01577 [chloroplast] + 0.0118793 prot_G01581 [chloroplast] + 0.0170967 prot_G01588 [chloroplast] + 0.0254748 prot_G01672 [chloroplast] + 0.0144323 prot_P56761 [chloroplast] + 0.00342562 prot_P56779 [chloroplast] + 0.00150243 prot_P56781 [chloroplast] + 0.0025454 prot_P56782 [chloroplast] + 0.00239724 prot_P56790 [chloroplast] + 0.00163125 prot_P60129 [chloroplast] + 0.00139477 prot_P61839 [chloroplast] + 0.00161446 prot_P62095 [chloroplast] + 0.00152104 prot_P62100 [chloroplast] + 0.00138054 prot_P62109 [chloroplast] + 0.00172321 prot_P62113 [chloroplast] -> O2, oxygen [chloroplast] + 4 H+, proton [thylakoidLumen] + 2 Plastoquinol-9 [chloroplast]
   Genes: ATws_4_CG10400 and ATws_4_CG10590 and ATws_4_CG10720 and ATws_4_CG11260 and AtCg00070 and AtCg00080 and AtCg00220 and AtCg00270 and AtCg00300 and AtCg00550 and AtCg00560 and AtCg00570 and AtCg00580 and AtCg00690 and AtCg00700 and ATws_4_1G15590 and ATws_4_1G43070 and ATws_4_1G60760 and ATws_4_1G71530 and ATws_4_2G14110 and ATws_4_2G29430 and ATws_4_3G30190 and ATws_4_3G46140 and ATws_4_4G15270

631. photosystem II, EC 1.10.3.9
   2 H2O, water [chloroplast] + 4 H+, proton [chloroplast] + 4 Photon [chloroplast] + 2 Plastoquinone-9 [chloroplast] + 0.00851752 prot_G00051 [chloroplast] + 0.00847227 prot_G00218 [chloroplast] + 0.0043989 prot_G00343 [chloroplast] + 0.00585607 prot_G00358 [chloroplast] + 0.00354605 prot_G00440 [chloroplast] + 0.00411388 prot_G00501 [chloroplast] + 0.00334461 prot_G00683 [chloroplast] + 0.0105954 prot_G00802 [chloroplast] + 0.00747528 prot_G01167 [chloroplast] + 0.0118793 prot_G01581 [chloroplast] + 0.0170967 prot_G01588 [chloroplast] + 0.0033811 prot_G01625 [chloroplast] + 0.0254748 prot_G01667 [chloroplast] + 0.0144323 prot_P56761 [chloroplast] + 0.00342562 prot_P56779 [chloroplast] + 0.00150243 prot_P56781 [chloroplast] + 0.0025454 prot_P56782 [chloroplast] + 0.00239724 prot_P56790 [chloroplast] + 0.00163125 prot_P60129 [chloroplast] + 0.00139477 prot_P61839 [chloroplast] + 0.00161446 prot_P62095 [chloroplast] + 0.00152104 prot_P62100 [chloroplast] + 0.00138054 prot_P62109 [chloroplast] + 0.00172321 prot_P62113 [chloroplast] -> O2, oxygen [chloroplast] + 4 H+, proton [thylakoidLumen] + 2 Plastoquinol-9 [chloroplast]
   Genes: ATws_4_CG10290 and ATws_4_CG10590 and ATws_4_CG10830 and ATws_4_CG11260 and AtCg00070 and AtCg00080 and AtCg00220 and AtCg00270 and AtCg00300 and AtCg00550 and AtCg00560 and AtCg00570 and AtCg00580 and AtCg00690 and AtCg00700 and ATws_4_1G15590 and ATws_4_1G43070 and ATws_4_1G60760 and ATws_4_1G71530 and ATws_4_2G14110 and ATws_4_2G29430 and ATws_4_3G30190 and ATws_4_3G46140 and ATws_4_4G15270

632. photosystem II, EC 1.10.3.9
   2 H2O, water [chloroplast] + 4 H+, proton [chloroplast] + 4 Photon [chloroplast] + 2 Plastoquinone-9 [chloroplast] + 0.00851752 prot_G00051 [chloroplast] + 0.00847227 prot_G00218 [chloroplast] + 0.0043989 prot_G00343 [chloroplast] + 0.00585607 prot_G00358 [chloroplast] + 0.00354605 prot_G00440 [chloroplast] + 0.00411388 prot_G00501 [chloroplast] + 0.00334461 prot_G00683 [chloroplast] + 0.00721216 prot_G00953 [chloroplast] + 0.0106338 prot_G01359 [chloroplast] + 0.0170967 prot_G01602 [chloroplast] + 0.0118793 prot_G01611 [chloroplast] + 0.0033811 prot_G01625 [chloroplast] + 0.0254748 prot_G01672 [chloroplast] + 0.0144323 prot_P56761 [chloroplast] + 0.00342562 prot_P56779 [chloroplast] + 0.00150243 prot_P56781 [chloroplast] + 0.0025454 prot_P56782 [chloroplast] + 0.00239724 prot_P56790 [chloroplast] + 0.00163125 prot_P60129 [chloroplast] + 0.00139477 prot_P61839 [chloroplast] + 0.00161446 prot_P62095 [chloroplast] + 0.00152104 prot_P62100 [chloroplast] + 0.00138054 prot_P62109 [chloroplast] + 0.00172321 prot_P62113 [chloroplast] -> O2, oxygen [chloroplast] + 4 H+, proton [thylakoidLumen] + 2 Plastoquinol-9 [chloroplast]
   Genes: ATws_4_CG10030 and ATws_4_CG10400 and ATws_4_CG10820 and ATws_4_CG10830 and AtCg00070 and AtCg00080 and AtCg00220 and AtCg00270 and AtCg00300 and AtCg00550 and AtCg00560 and AtCg00570 and AtCg00580 and AtCg00690 and AtCg00700 and ATws_4_1G15590 and ATws_4_1G43070 and ATws_4_1G60760 and ATws_4_1G71530 and ATws_4_2G14110 and ATws_4_2G29430 and ATws_4_3G30190 and ATws_4_4G28450 and ATws_4_5G64980

633. photosystem II, EC 1.10.3.9
   2 H2O, water [chloroplast] + 4 H+, proton [chloroplast] + 4 Photon [chloroplast] + 2 Plastoquinone-9 [chloroplast] + 0.00851752 prot_G00051 [chloroplast] + 0.00847227 prot_G00218 [chloroplast] + 0.0043989 prot_G00343 [chloroplast] + 0.00585607 prot_G00358 [chloroplast] + 0.00354605 prot_G00440 [chloroplast] + 0.00411388 prot_G00501 [chloroplast] + 0.00334461 prot_G00683 [chloroplast] + 0.0105954 prot_G00802 [chloroplast] + 0.00747528 prot_G01167 [chloroplast] + 0.0254748 prot_G01565 [chloroplast] + 0.0170967 prot_G01574 [chloroplast] + 0.0033811 prot_G01577 [chloroplast] + 0.0118793 prot_G01581 [chloroplast] + 0.0144323 prot_P56761 [chloroplast] + 0.00342562 prot_P56779 [chloroplast] + 0.00150243 prot_P56781 [chloroplast] + 0.0025454 prot_P56782 [chloroplast] + 0.00239724 prot_P56790 [chloroplast] + 0.00163125 prot_P60129 [chloroplast] + 0.00139477 prot_P61839 [chloroplast] + 0.00161446 prot_P62095 [chloroplast] + 0.00152104 prot_P62100 [chloroplast] + 0.00138054 prot_P62109 [chloroplast] + 0.00172321 prot_P62113 [chloroplast] -> O2, oxygen [chloroplast] + 4 H+, proton [thylakoidLumen] + 2 Plastoquinol-9 [chloroplast]
   Genes: ATws_4_CG10240 and ATws_4_CG10710 and ATws_4_CG10720 and ATws_4_CG11260 and AtCg00070 and AtCg00080 and AtCg00220 and AtCg00270 and AtCg00300 and AtCg00550 and AtCg00560 and AtCg00570 and AtCg00580 and AtCg00690 and AtCg00700 and ATws_4_1G15590 and ATws_4_1G43070 and ATws_4_1G60760 and ATws_4_1G71530 and ATws_4_2G14110 and ATws_4_2G29430 and ATws_4_3G30190 and ATws_4_3G46140 and ATws_4_4G15270

634. photosystem II, EC 1.10.3.9
   2 H2O, water [chloroplast] + 4 H+, proton [chloroplast] + 4 Photon [chloroplast] + 2 Plastoquinone-9 [chloroplast] + 0.00851752 prot_G00051 [chloroplast] + 0.00847227 prot_G00218 [chloroplast] + 0.0043989 prot_G00343 [chloroplast] + 0.00585607 prot_G00358 [chloroplast] + 0.00354605 prot_G00440 [chloroplast] + 0.00411388 prot_G00501 [chloroplast] + 0.00334461 prot_G00683 [chloroplast] + 0.0105954 prot_G00802 [chloroplast] + 0.00747528 prot_G01167 [chloroplast] + 0.0254748 prot_G01565 [chloroplast] + 0.0118793 prot_G01581 [chloroplast] + 0.0170967 prot_G01588 [chloroplast] + 0.0033811 prot_G01625 [chloroplast] + 0.0144323 prot_P56761 [chloroplast] + 0.00342562 prot_P56779 [chloroplast] + 0.00150243 prot_P56781 [chloroplast] + 0.0025454 prot_P56782 [chloroplast] + 0.00239724 prot_P56790 [chloroplast] + 0.00163125 prot_P60129 [chloroplast] + 0.00139477 prot_P61839 [chloroplast] + 0.00161446 prot_P62095 [chloroplast] + 0.00152104 prot_P62100 [chloroplast] + 0.00138054 prot_P62109 [chloroplast] + 0.00172321 prot_P62113 [chloroplast] -> O2, oxygen [chloroplast] + 4 H+, proton [thylakoidLumen] + 2 Plastoquinol-9 [chloroplast]
   Genes: ATws_4_CG10240 and ATws_4_CG10590 and ATws_4_CG10830 and ATws_4_CG11260 and AtCg00070 and AtCg00080 and AtCg00220 and AtCg00270 and AtCg00300 and AtCg00550 and AtCg00560 and AtCg00570 and AtCg00580 and AtCg00690 and AtCg00700 and ATws_4_1G15590 and ATws_4_1G43070 and ATws_4_1G60760 and ATws_4_1G71530 and ATws_4_2G14110 and ATws_4_2G29430 and ATws_4_3G30190 and ATws_4_3G46140 and ATws_4_4G15270

635. photosystem II, EC 1.10.3.9
   2 H2O, water [chloroplast] + 4 H+, proton [chloroplast] + 4 Photon [chloroplast] + 2 Plastoquinone-9 [chloroplast] + 0.00851752 prot_G00051 [chloroplast] + 0.00847227 prot_G00218 [chloroplast] + 0.0043989 prot_G00343 [chloroplast] + 0.00585607 prot_G00358 [chloroplast] + 0.00354605 prot_G00440 [chloroplast] + 0.00411388 prot_G00501 [chloroplast] + 0.00334461 prot_G00683 [chloroplast] + 0.0105954 prot_G00802 [chloroplast] + 0.00747528 prot_G01167 [chloroplast] + 0.0033811 prot_G01577 [chloroplast] + 0.0118793 prot_G01581 [chloroplast] + 0.0170967 prot_G01588 [chloroplast] + 0.0254748 prot_G01667 [chloroplast] + 0.0144323 prot_P56761 [chloroplast] + 0.00342562 prot_P56779 [chloroplast] + 0.00150243 prot_P56781 [chloroplast] + 0.0025454 prot_P56782 [chloroplast] + 0.00239724 prot_P56790 [chloroplast] + 0.00163125 prot_P60129 [chloroplast] + 0.00139477 prot_P61839 [chloroplast] + 0.00161446 prot_P62095 [chloroplast] + 0.00152104 prot_P62100 [chloroplast] + 0.00138054 prot_P62109 [chloroplast] + 0.00172321 prot_P62113 [chloroplast] -> O2, oxygen [chloroplast] + 4 H+, proton [thylakoidLumen] + 2 Plastoquinol-9 [chloroplast]
   Genes: ATws_4_CG10290 and ATws_4_CG10590 and ATws_4_CG10720 and ATws_4_CG11260 and AtCg00070 and AtCg00080 and AtCg00220 and AtCg00270 and AtCg00300 and AtCg00550 and AtCg00560 and AtCg00570 and AtCg00580 and AtCg00690 and AtCg00700 and ATws_4_1G15590 and ATws_4_1G43070 and ATws_4_1G60760 and ATws_4_1G71530 and ATws_4_2G14110 and ATws_4_2G29430 and ATws_4_3G30190 and ATws_4_3G46140 and ATws_4_4G15270

636. photosystem II, EC 1.10.3.9
   2 H2O, water [chloroplast] + 4 H+, proton [chloroplast] + 4 Photon [chloroplast] + 2 Plastoquinone-9 [chloroplast] + 0.00851752 prot_G00051 [chloroplast] + 0.00847227 prot_G00218 [chloroplast] + 0.0043989 prot_G00343 [chloroplast] + 0.00585607 prot_G00358 [chloroplast] + 0.00354605 prot_G00440 [chloroplast] + 0.00411388 prot_G00501 [chloroplast] + 0.00334461 prot_G00683 [chloroplast] + 0.0105954 prot_G00802 [chloroplast] + 0.00747528 prot_G01167 [chloroplast] + 0.0254748 prot_G01565 [chloroplast] + 0.0033811 prot_G01577 [chloroplast] + 0.0118793 prot_G01581 [chloroplast] + 0.0170967 prot_G01588 [chloroplast] + 0.0144323 prot_P56761 [chloroplast] + 0.00342562 prot_P56779 [chloroplast] + 0.00150243 prot_P56781 [chloroplast] + 0.0025454 prot_P56782 [chloroplast] + 0.00239724 prot_P56790 [chloroplast] + 0.00163125 prot_P60129 [chloroplast] + 0.00139477 prot_P61839 [chloroplast] + 0.00161446 prot_P62095 [chloroplast] + 0.00152104 prot_P62100 [chloroplast] + 0.00138054 prot_P62109 [chloroplast] + 0.00172321 prot_P62113 [chloroplast] -> O2, oxygen [chloroplast] + 4 H+, proton [thylakoidLumen] + 2 Plastoquinol-9 [chloroplast]
   Genes: ATws_4_CG10240 and ATws_4_CG10590 and ATws_4_CG10720 and ATws_4_CG11260 and AtCg00070 and AtCg00080 and AtCg00220 and AtCg00270 and AtCg00300 and AtCg00550 and AtCg00560 and AtCg00570 and AtCg00580 and AtCg00690 and AtCg00700 and ATws_4_1G15590 and ATws_4_1G43070 and ATws_4_1G60760 and ATws_4_1G71530 and ATws_4_2G14110 and ATws_4_2G29430 and ATws_4_3G30190 and ATws_4_3G46140 and ATws_4_4G15270

637. photosystem II, EC 1.10.3.9
   2 H2O, water [chloroplast] + 4 H+, proton [chloroplast] + 4 Photon [chloroplast] + 2 Plastoquinone-9 [chloroplast] + 0.00851752 prot_G00051 [chloroplast] + 0.00847227 prot_G00218 [chloroplast] + 0.0043989 prot_G00343 [chloroplast] + 0.00585607 prot_G00358 [chloroplast] + 0.00354605 prot_G00440 [chloroplast] + 0.00411388 prot_G00501 [chloroplast] + 0.00334461 prot_G00683 [chloroplast] + 0.0105954 prot_G00802 [chloroplast] + 0.00747528 prot_G01167 [chloroplast] + 0.0118793 prot_G01575 [chloroplast] + 0.0170967 prot_G01602 [chloroplast] + 0.0033811 prot_G01625 [chloroplast] + 0.0254748 prot_G01672 [chloroplast] + 0.0144323 prot_P56761 [chloroplast] + 0.00342562 prot_P56779 [chloroplast] + 0.00150243 prot_P56781 [chloroplast] + 0.0025454 prot_P56782 [chloroplast] + 0.00239724 prot_P56790 [chloroplast] + 0.00163125 prot_P60129 [chloroplast] + 0.00139477 prot_P61839 [chloroplast] + 0.00161446 prot_P62095 [chloroplast] + 0.00152104 prot_P62100 [chloroplast] + 0.00138054 prot_P62109 [chloroplast] + 0.00172321 prot_P62113 [chloroplast] -> O2, oxygen [chloroplast] + 4 H+, proton [thylakoidLumen] + 2 Plastoquinol-9 [chloroplast]
   Genes: ATws_4_CG10180 and ATws_4_CG10400 and ATws_4_CG10820 and ATws_4_CG10830 and AtCg00070 and AtCg00080 and AtCg00220 and AtCg00270 and AtCg00300 and AtCg00550 and AtCg00560 and AtCg00570 and AtCg00580 and AtCg00690 and AtCg00700 and ATws_4_1G15590 and ATws_4_1G43070 and ATws_4_1G60760 and ATws_4_1G71530 and ATws_4_2G14110 and ATws_4_2G29430 and ATws_4_3G30190 and ATws_4_3G46140 and ATws_4_4G15270

638. photosystem II, EC 1.10.3.9
   2 H2O, water [chloroplast] + 4 H+, proton [chloroplast] + 4 Photon [chloroplast] + 2 Plastoquinone-9 [chloroplast] + 0.00851752 prot_G00051 [chloroplast] + 0.00847227 prot_G00218 [chloroplast] + 0.0043989 prot_G00343 [chloroplast] + 0.00585607 prot_G00358 [chloroplast] + 0.00354605 prot_G00440 [chloroplast] + 0.00411388 prot_G00501 [chloroplast] + 0.00334461 prot_G00683 [chloroplast] + 0.0105954 prot_G00802 [chloroplast] + 0.00747528 prot_G01167 [chloroplast] + 0.0118793 prot_G01554 [chloroplast] + 0.0170967 prot_G01602 [chloroplast] + 0.0033811 prot_G01625 [chloroplast] + 0.0254748 prot_G01672 [chloroplast] + 0.0144323 prot_P56761 [chloroplast] + 0.00342562 prot_P56779 [chloroplast] + 0.00150243 prot_P56781 [chloroplast] + 0.0025454 prot_P56782 [chloroplast] + 0.00239724 prot_P56790 [chloroplast] + 0.00163125 prot_P60129 [chloroplast] + 0.00139477 prot_P61839 [chloroplast] + 0.00161446 prot_P62095 [chloroplast] + 0.00152104 prot_P62100 [chloroplast] + 0.00138054 prot_P62109 [chloroplast] + 0.00172321 prot_P62113 [chloroplast] -> O2, oxygen [chloroplast] + 4 H+, proton [thylakoidLumen] + 2 Plastoquinol-9 [chloroplast]
   Genes: ATws_4_CG10110 and ATws_4_CG10400 and ATws_4_CG10820 and ATws_4_CG10830 and AtCg00070 and AtCg00080 and AtCg00220 and AtCg00270 and AtCg00300 and AtCg00550 and AtCg00560 and AtCg00570 and AtCg00580 and AtCg00690 and AtCg00700 and ATws_4_1G15590 and ATws_4_1G43070 and ATws_4_1G60760 and ATws_4_1G71530 and ATws_4_2G14110 and ATws_4_2G29430 and ATws_4_3G30190 and ATws_4_3G46140 and ATws_4_4G15270

639. photosystem II, EC 1.10.3.9
   2 H2O, water [chloroplast] + 4 H+, proton [chloroplast] + 4 Photon [chloroplast] + 2 Plastoquinone-9 [chloroplast] + 0.00851752 prot_G00051 [chloroplast] + 0.00847227 prot_G00218 [chloroplast] + 0.0043989 prot_G00343 [chloroplast] + 0.00585607 prot_G00358 [chloroplast] + 0.00354605 prot_G00440 [chloroplast] + 0.00411388 prot_G00501 [chloroplast] + 0.00334461 prot_G00683 [chloroplast] + 0.0105954 prot_G00802 [chloroplast] + 0.00747528 prot_G01167 [chloroplast] + 0.0118793 prot_G01575 [chloroplast] + 0.0033811 prot_G01577 [chloroplast] + 0.0170967 prot_G01602 [chloroplast] + 0.0254748 prot_G01672 [chloroplast] + 0.0144323 prot_P56761 [chloroplast] + 0.00342562 prot_P56779 [chloroplast] + 0.00150243 prot_P56781 [chloroplast] + 0.0025454 prot_P56782 [chloroplast] + 0.00239724 prot_P56790 [chloroplast] + 0.00163125 prot_P60129 [chloroplast] + 0.00139477 prot_P61839 [chloroplast] + 0.00161446 prot_P62095 [chloroplast] + 0.00152104 prot_P62100 [chloroplast] + 0.00138054 prot_P62109 [chloroplast] + 0.00172321 prot_P62113 [chloroplast] -> O2, oxygen [chloroplast] + 4 H+, proton [thylakoidLumen] + 2 Plastoquinol-9 [chloroplast]
   Genes: ATws_4_CG10180 and ATws_4_CG10400 and ATws_4_CG10720 and ATws_4_CG10820 and AtCg00070 and AtCg00080 and AtCg00220 and AtCg00270 and AtCg00300 and AtCg00550 and AtCg00560 and AtCg00570 and AtCg00580 and AtCg00690 and AtCg00700 and ATws_4_1G15590 and ATws_4_1G43070 and ATws_4_1G60760 and ATws_4_1G71530 and ATws_4_2G14110 and ATws_4_2G29430 and ATws_4_3G30190 and ATws_4_3G46140 and ATws_4_4G15270

640. photosystem II, EC 1.10.3.9
   2 H2O, water [chloroplast] + 4 H+, proton [chloroplast] + 4 Photon [chloroplast] + 2 Plastoquinone-9 [chloroplast] + 0.00851752 prot_G00051 [chloroplast] + 0.00847227 prot_G00218 [chloroplast] + 0.0043989 prot_G00343 [chloroplast] + 0.00585607 prot_G00358 [chloroplast] + 0.00354605 prot_G00440 [chloroplast] + 0.00411388 prot_G00501 [chloroplast] + 0.00334461 prot_G00683 [chloroplast] + 0.0105954 prot_G00802 [chloroplast] + 0.00747528 prot_G01167 [chloroplast] + 0.0170967 prot_G01574 [chloroplast] + 0.0118793 prot_G01575 [chloroplast] + 0.0033811 prot_G01625 [chloroplast] + 0.0254748 prot_G01672 [chloroplast] + 0.0144323 prot_P56761 [chloroplast] + 0.00342562 prot_P56779 [chloroplast] + 0.00150243 prot_P56781 [chloroplast] + 0.0025454 prot_P56782 [chloroplast] + 0.00239724 prot_P56790 [chloroplast] + 0.00163125 prot_P60129 [chloroplast] + 0.00139477 prot_P61839 [chloroplast] + 0.00161446 prot_P62095 [chloroplast] + 0.00152104 prot_P62100 [chloroplast] + 0.00138054 prot_P62109 [chloroplast] + 0.00172321 prot_P62113 [chloroplast] -> O2, oxygen [chloroplast] + 4 H+, proton [thylakoidLumen] + 2 Plastoquinol-9 [chloroplast]
   Genes: ATws_4_CG10180 and ATws_4_CG10400 and ATws_4_CG10710 and ATws_4_CG10830 and AtCg00070 and AtCg00080 and AtCg00220 and AtCg00270 and AtCg00300 and AtCg00550 and AtCg00560 and AtCg00570 and AtCg00580 and AtCg00690 and AtCg00700 and ATws_4_1G15590 and ATws_4_1G43070 and ATws_4_1G60760 and ATws_4_1G71530 and ATws_4_2G14110 and ATws_4_2G29430 and ATws_4_3G30190 and ATws_4_3G46140 and ATws_4_4G15270

641. photosystem II, EC 1.10.3.9
   2 H2O, water [chloroplast] + 4 H+, proton [chloroplast] + 4 Photon [chloroplast] + 2 Plastoquinone-9 [chloroplast] + 0.00851752 prot_G00051 [chloroplast] + 0.00847227 prot_G00218 [chloroplast] + 0.0043989 prot_G00343 [chloroplast] + 0.00585607 prot_G00358 [chloroplast] + 0.00354605 prot_G00440 [chloroplast] + 0.00411388 prot_G00501 [chloroplast] + 0.00334461 prot_G00683 [chloroplast] + 0.0105954 prot_G00802 [chloroplast] + 0.00747528 prot_G01167 [chloroplast] + 0.0118793 prot_G01575 [chloroplast] + 0.0170967 prot_G01602 [chloroplast] + 0.0033811 prot_G01625 [chloroplast] + 0.0254748 prot_G01667 [chloroplast] + 0.0144323 prot_P56761 [chloroplast] + 0.00342562 prot_P56779 [chloroplast] + 0.00150243 prot_P56781 [chloroplast] + 0.0025454 prot_P56782 [chloroplast] + 0.00239724 prot_P56790 [chloroplast] + 0.00163125 prot_P60129 [chloroplast] + 0.00139477 prot_P61839 [chloroplast] + 0.00161446 prot_P62095 [chloroplast] + 0.00152104 prot_P62100 [chloroplast] + 0.00138054 prot_P62109 [chloroplast] + 0.00172321 prot_P62113 [chloroplast] -> O2, oxygen [chloroplast] + 4 H+, proton [thylakoidLumen] + 2 Plastoquinol-9 [chloroplast]
   Genes: ATws_4_CG10180 and ATws_4_CG10290 and ATws_4_CG10820 and ATws_4_CG10830 and AtCg00070 and AtCg00080 and AtCg00220 and AtCg00270 and AtCg00300 and AtCg00550 and AtCg00560 and AtCg00570 and AtCg00580 and AtCg00690 and AtCg00700 and ATws_4_1G15590 and ATws_4_1G43070 and ATws_4_1G60760 and ATws_4_1G71530 and ATws_4_2G14110 and ATws_4_2G29430 and ATws_4_3G30190 and ATws_4_3G46140 and ATws_4_4G15270

642. photosystem II, EC 1.10.3.9
   2 H2O, water [chloroplast] + 4 H+, proton [chloroplast] + 4 Photon [chloroplast] + 2 Plastoquinone-9 [chloroplast] + 0.00851752 prot_G00051 [chloroplast] + 0.00847227 prot_G00218 [chloroplast] + 0.0043989 prot_G00343 [chloroplast] + 0.00585607 prot_G00358 [chloroplast] + 0.00354605 prot_G00440 [chloroplast] + 0.00411388 prot_G00501 [chloroplast] + 0.00334461 prot_G00683 [chloroplast] + 0.0105954 prot_G00802 [chloroplast] + 0.00747528 prot_G01167 [chloroplast] + 0.0170967 prot_G01602 [chloroplast] + 0.0118793 prot_G01611 [chloroplast] + 0.0033811 prot_G01625 [chloroplast] + 0.0254748 prot_G01672 [chloroplast] + 0.0144323 prot_P56761 [chloroplast] + 0.00342562 prot_P56779 [chloroplast] + 0.00150243 prot_P56781 [chloroplast] + 0.0025454 prot_P56782 [chloroplast] + 0.00239724 prot_P56790 [chloroplast] + 0.00163125 prot_P60129 [chloroplast] + 0.00139477 prot_P61839 [chloroplast] + 0.00161446 prot_P62095 [chloroplast] + 0.00152104 prot_P62100 [chloroplast] + 0.00138054 prot_P62109 [chloroplast] + 0.00172321 prot_P62113 [chloroplast] -> O2, oxygen [chloroplast] + 4 H+, proton [thylakoidLumen] + 2 Plastoquinol-9 [chloroplast]
   Genes: ATws_4_CG10030 and ATws_4_CG10400 and ATws_4_CG10820 and ATws_4_CG10830 and AtCg00070 and AtCg00080 and AtCg00220 and AtCg00270 and AtCg00300 and AtCg00550 and AtCg00560 and AtCg00570 and AtCg00580 and AtCg00690 and AtCg00700 and ATws_4_1G15590 and ATws_4_1G43070 and ATws_4_1G60760 and ATws_4_1G71530 and ATws_4_2G14110 and ATws_4_2G29430 and ATws_4_3G30190 and ATws_4_3G46140 and ATws_4_4G15270

643. photosystem II, EC 1.10.3.9
   2 H2O, water [chloroplast] + 4 H+, proton [chloroplast] + 4 Photon [chloroplast] + 2 Plastoquinone-9 [chloroplast] + 0.00851752 prot_G00051 [chloroplast] + 0.00847227 prot_G00218 [chloroplast] + 0.0043989 prot_G00343 [chloroplast] + 0.00585607 prot_G00358 [chloroplast] + 0.00354605 prot_G00440 [chloroplast] + 0.00411388 prot_G00501 [chloroplast] + 0.00334461 prot_G00683 [chloroplast] + 0.00721216 prot_G00953 [chloroplast] + 0.0106338 prot_G01359 [chloroplast] + 0.0254748 prot_G01565 [chloroplast] + 0.0118793 prot_G01575 [chloroplast] + 0.0170967 prot_G01602 [chloroplast] + 0.0033811 prot_G01625 [chloroplast] + 0.0144323 prot_P56761 [chloroplast] + 0.00342562 prot_P56779 [chloroplast] + 0.00150243 prot_P56781 [chloroplast] + 0.0025454 prot_P56782 [chloroplast] + 0.00239724 prot_P56790 [chloroplast] + 0.00163125 prot_P60129 [chloroplast] + 0.00139477 prot_P61839 [chloroplast] + 0.00161446 prot_P62095 [chloroplast] + 0.00152104 prot_P62100 [chloroplast] + 0.00138054 prot_P62109 [chloroplast] + 0.00172321 prot_P62113 [chloroplast] -> O2, oxygen [chloroplast] + 4 H+, proton [thylakoidLumen] + 2 Plastoquinol-9 [chloroplast]
   Genes: ATws_4_CG10180 and ATws_4_CG10240 and ATws_4_CG10820 and ATws_4_CG10830 and AtCg00070 and AtCg00080 and AtCg00220 and AtCg00270 and AtCg00300 and AtCg00550 and AtCg00560 and AtCg00570 and AtCg00580 and AtCg00690 and AtCg00700 and ATws_4_1G15590 and ATws_4_1G43070 and ATws_4_1G60760 and ATws_4_1G71530 and ATws_4_2G14110 and ATws_4_2G29430 and ATws_4_3G30190 and ATws_4_4G28450 and ATws_4_5G64980

644. photosystem II, EC 1.10.3.9
   2 H2O, water [chloroplast] + 4 H+, proton [chloroplast] + 4 Photon [chloroplast] + 2 Plastoquinone-9 [chloroplast] + 0.00851752 prot_G00051 [chloroplast] + 0.00847227 prot_G00218 [chloroplast] + 0.0043989 prot_G00343 [chloroplast] + 0.00585607 prot_G00358 [chloroplast] + 0.00354605 prot_G00440 [chloroplast] + 0.00411388 prot_G00501 [chloroplast] + 0.00334461 prot_G00683 [chloroplast] + 0.0105954 prot_G00802 [chloroplast] + 0.00747528 prot_G01167 [chloroplast] + 0.0254748 prot_G01565 [chloroplast] + 0.0118793 prot_G01575 [chloroplast] + 0.0170967 prot_G01602 [chloroplast] + 0.0033811 prot_G01625 [chloroplast] + 0.0144323 prot_P56761 [chloroplast] + 0.00342562 prot_P56779 [chloroplast] + 0.00150243 prot_P56781 [chloroplast] + 0.0025454 prot_P56782 [chloroplast] + 0.00239724 prot_P56790 [chloroplast] + 0.00163125 prot_P60129 [chloroplast] + 0.00139477 prot_P61839 [chloroplast] + 0.00161446 prot_P62095 [chloroplast] + 0.00152104 prot_P62100 [chloroplast] + 0.00138054 prot_P62109 [chloroplast] + 0.00172321 prot_P62113 [chloroplast] -> O2, oxygen [chloroplast] + 4 H+, proton [thylakoidLumen] + 2 Plastoquinol-9 [chloroplast]
   Genes: ATws_4_CG10180 and ATws_4_CG10240 and ATws_4_CG10820 and ATws_4_CG10830 and AtCg00070 and AtCg00080 and AtCg00220 and AtCg00270 and AtCg00300 and AtCg00550 and AtCg00560 and AtCg00570 and AtCg00580 and AtCg00690 and AtCg00700 and ATws_4_1G15590 and ATws_4_1G43070 and ATws_4_1G60760 and ATws_4_1G71530 and ATws_4_2G14110 and ATws_4_2G29430 and ATws_4_3G30190 and ATws_4_3G46140 and ATws_4_4G15270

645. photosystem II, EC 1.10.3.9
   2 H2O, water [chloroplast] + 4 H+, proton [chloroplast] + 4 Photon [chloroplast] + 2 Plastoquinone-9 [chloroplast] + 0.00851752 prot_G00051 [chloroplast] + 0.00847227 prot_G00218 [chloroplast] + 0.0043989 prot_G00343 [chloroplast] + 0.00585607 prot_G00358 [chloroplast] + 0.00354605 prot_G00440 [chloroplast] + 0.00411388 prot_G00501 [chloroplast] + 0.00334461 prot_G00683 [chloroplast] + 0.0105954 prot_G00802 [chloroplast] + 0.00747528 prot_G01167 [chloroplast] + 0.0118793 prot_G01554 [chloroplast] + 0.0033811 prot_G01577 [chloroplast] + 0.0170967 prot_G01602 [chloroplast] + 0.0254748 prot_G01672 [chloroplast] + 0.0144323 prot_P56761 [chloroplast] + 0.00342562 prot_P56779 [chloroplast] + 0.00150243 prot_P56781 [chloroplast] + 0.0025454 prot_P56782 [chloroplast] + 0.00239724 prot_P56790 [chloroplast] + 0.00163125 prot_P60129 [chloroplast] + 0.00139477 prot_P61839 [chloroplast] + 0.00161446 prot_P62095 [chloroplast] + 0.00152104 prot_P62100 [chloroplast] + 0.00138054 prot_P62109 [chloroplast] + 0.00172321 prot_P62113 [chloroplast] -> O2, oxygen [chloroplast] + 4 H+, proton [thylakoidLumen] + 2 Plastoquinol-9 [chloroplast]
   Genes: ATws_4_CG10110 and ATws_4_CG10400 and ATws_4_CG10720 and ATws_4_CG10820 and AtCg00070 and AtCg00080 and AtCg00220 and AtCg00270 and AtCg00300 and AtCg00550 and AtCg00560 and AtCg00570 and AtCg00580 and AtCg00690 and AtCg00700 and ATws_4_1G15590 and ATws_4_1G43070 and ATws_4_1G60760 and ATws_4_1G71530 and ATws_4_2G14110 and ATws_4_2G29430 and ATws_4_3G30190 and ATws_4_3G46140 and ATws_4_4G15270

646. photosystem II, EC 1.10.3.9
   2 H2O, water [chloroplast] + 4 H+, proton [chloroplast] + 4 Photon [chloroplast] + 2 Plastoquinone-9 [chloroplast] + 0.00851752 prot_G00051 [chloroplast] + 0.00847227 prot_G00218 [chloroplast] + 0.0043989 prot_G00343 [chloroplast] + 0.00585607 prot_G00358 [chloroplast] + 0.00354605 prot_G00440 [chloroplast] + 0.00411388 prot_G00501 [chloroplast] + 0.00334461 prot_G00683 [chloroplast] + 0.0105954 prot_G00802 [chloroplast] + 0.00747528 prot_G01167 [chloroplast] + 0.0118793 prot_G01554 [chloroplast] + 0.0170967 prot_G01574 [chloroplast] + 0.0033811 prot_G01625 [chloroplast] + 0.0254748 prot_G01672 [chloroplast] + 0.0144323 prot_P56761 [chloroplast] + 0.00342562 prot_P56779 [chloroplast] + 0.00150243 prot_P56781 [chloroplast] + 0.0025454 prot_P56782 [chloroplast] + 0.00239724 prot_P56790 [chloroplast] + 0.00163125 prot_P60129 [chloroplast] + 0.00139477 prot_P61839 [chloroplast] + 0.00161446 prot_P62095 [chloroplast] + 0.00152104 prot_P62100 [chloroplast] + 0.00138054 prot_P62109 [chloroplast] + 0.00172321 prot_P62113 [chloroplast] -> O2, oxygen [chloroplast] + 4 H+, proton [thylakoidLumen] + 2 Plastoquinol-9 [chloroplast]
   Genes: ATws_4_CG10110 and ATws_4_CG10400 and ATws_4_CG10710 and ATws_4_CG10830 and AtCg00070 and AtCg00080 and AtCg00220 and AtCg00270 and AtCg00300 and AtCg00550 and AtCg00560 and AtCg00570 and AtCg00580 and AtCg00690 and AtCg00700 and ATws_4_1G15590 and ATws_4_1G43070 and ATws_4_1G60760 and ATws_4_1G71530 and ATws_4_2G14110 and ATws_4_2G29430 and ATws_4_3G30190 and ATws_4_3G46140 and ATws_4_4G15270

647. photosystem II, EC 1.10.3.9
   2 H2O, water [chloroplast] + 4 H+, proton [chloroplast] + 4 Photon [chloroplast] + 2 Plastoquinone-9 [chloroplast] + 0.00851752 prot_G00051 [chloroplast] + 0.00847227 prot_G00218 [chloroplast] + 0.0043989 prot_G00343 [chloroplast] + 0.00585607 prot_G00358 [chloroplast] + 0.00354605 prot_G00440 [chloroplast] + 0.00411388 prot_G00501 [chloroplast] + 0.00334461 prot_G00683 [chloroplast] + 0.0105954 prot_G00802 [chloroplast] + 0.00747528 prot_G01167 [chloroplast] + 0.0118793 prot_G01554 [chloroplast] + 0.0170967 prot_G01602 [chloroplast] + 0.0033811 prot_G01625 [chloroplast] + 0.0254748 prot_G01667 [chloroplast] + 0.0144323 prot_P56761 [chloroplast] + 0.00342562 prot_P56779 [chloroplast] + 0.00150243 prot_P56781 [chloroplast] + 0.0025454 prot_P56782 [chloroplast] + 0.00239724 prot_P56790 [chloroplast] + 0.00163125 prot_P60129 [chloroplast] + 0.00139477 prot_P61839 [chloroplast] + 0.00161446 prot_P62095 [chloroplast] + 0.00152104 prot_P62100 [chloroplast] + 0.00138054 prot_P62109 [chloroplast] + 0.00172321 prot_P62113 [chloroplast] -> O2, oxygen [chloroplast] + 4 H+, proton [thylakoidLumen] + 2 Plastoquinol-9 [chloroplast]
   Genes: ATws_4_CG10110 and ATws_4_CG10290 and ATws_4_CG10820 and ATws_4_CG10830 and AtCg00070 and AtCg00080 and AtCg00220 and AtCg00270 and AtCg00300 and AtCg00550 and AtCg00560 and AtCg00570 and AtCg00580 and AtCg00690 and AtCg00700 and ATws_4_1G15590 and ATws_4_1G43070 and ATws_4_1G60760 and ATws_4_1G71530 and ATws_4_2G14110 and ATws_4_2G29430 and ATws_4_3G30190 and ATws_4_3G46140 and ATws_4_4G15270

648. photosystem II, EC 1.10.3.9
   2 H2O, water [chloroplast] + 4 H+, proton [chloroplast] + 4 Photon [chloroplast] + 2 Plastoquinone-9 [chloroplast] + 0.00851752 prot_G00051 [chloroplast] + 0.00847227 prot_G00218 [chloroplast] + 0.0043989 prot_G00343 [chloroplast] + 0.00585607 prot_G00358 [chloroplast] + 0.00354605 prot_G00440 [chloroplast] + 0.00411388 prot_G00501 [chloroplast] + 0.00334461 prot_G00683 [chloroplast] + 0.0105954 prot_G00802 [chloroplast] + 0.00747528 prot_G01167 [chloroplast] + 0.0170967 prot_G01574 [chloroplast] + 0.0118793 prot_G01575 [chloroplast] + 0.0033811 prot_G01577 [chloroplast] + 0.0254748 prot_G01672 [chloroplast] + 0.0144323 prot_P56761 [chloroplast] + 0.00342562 prot_P56779 [chloroplast] + 0.00150243 prot_P56781 [chloroplast] + 0.0025454 prot_P56782 [chloroplast] + 0.00239724 prot_P56790 [chloroplast] + 0.00163125 prot_P60129 [chloroplast] + 0.00139477 prot_P61839 [chloroplast] + 0.00161446 prot_P62095 [chloroplast] + 0.00152104 prot_P62100 [chloroplast] + 0.00138054 prot_P62109 [chloroplast] + 0.00172321 prot_P62113 [chloroplast] -> O2, oxygen [chloroplast] + 4 H+, proton [thylakoidLumen] + 2 Plastoquinol-9 [chloroplast]
   Genes: ATws_4_CG10180 and ATws_4_CG10400 and ATws_4_CG10710 and ATws_4_CG10720 and AtCg00070 and AtCg00080 and AtCg00220 and AtCg00270 and AtCg00300 and AtCg00550 and AtCg00560 and AtCg00570 and AtCg00580 and AtCg00690 and AtCg00700 and ATws_4_1G15590 and ATws_4_1G43070 and ATws_4_1G60760 and ATws_4_1G71530 and ATws_4_2G14110 and ATws_4_2G29430 and ATws_4_3G30190 and ATws_4_3G46140 and ATws_4_4G15270

649. photosystem II, EC 1.10.3.9
   2 H2O, water [chloroplast] + 4 H+, proton [chloroplast] + 4 Photon [chloroplast] + 2 Plastoquinone-9 [chloroplast] + 0.00851752 prot_G00051 [chloroplast] + 0.00847227 prot_G00218 [chloroplast] + 0.0043989 prot_G00343 [chloroplast] + 0.00585607 prot_G00358 [chloroplast] + 0.00354605 prot_G00440 [chloroplast] + 0.00411388 prot_G00501 [chloroplast] + 0.00334461 prot_G00683 [chloroplast] + 0.0105954 prot_G00802 [chloroplast] + 0.00747528 prot_G01167 [chloroplast] + 0.0118793 prot_G01575 [chloroplast] + 0.0033811 prot_G01577 [chloroplast] + 0.0170967 prot_G01602 [chloroplast] + 0.0254748 prot_G01667 [chloroplast] + 0.0144323 prot_P56761 [chloroplast] + 0.00342562 prot_P56779 [chloroplast] + 0.00150243 prot_P56781 [chloroplast] + 0.0025454 prot_P56782 [chloroplast] + 0.00239724 prot_P56790 [chloroplast] + 0.00163125 prot_P60129 [chloroplast] + 0.00139477 prot_P61839 [chloroplast] + 0.00161446 prot_P62095 [chloroplast] + 0.00152104 prot_P62100 [chloroplast] + 0.00138054 prot_P62109 [chloroplast] + 0.00172321 prot_P62113 [chloroplast] -> O2, oxygen [chloroplast] + 4 H+, proton [thylakoidLumen] + 2 Plastoquinol-9 [chloroplast]
   Genes: ATws_4_CG10180 and ATws_4_CG10290 and ATws_4_CG10720 and ATws_4_CG10820 and AtCg00070 and AtCg00080 and AtCg00220 and AtCg00270 and AtCg00300 and AtCg00550 and AtCg00560 and AtCg00570 and AtCg00580 and AtCg00690 and AtCg00700 and ATws_4_1G15590 and ATws_4_1G43070 and ATws_4_1G60760 and ATws_4_1G71530 and ATws_4_2G14110 and ATws_4_2G29430 and ATws_4_3G30190 and ATws_4_3G46140 and ATws_4_4G15270